P1_D9 (Mvgnu/glyclact): Glycine, serine and threonine metabolism
Organism: an organism or community that the file does not name
4 reactions and 2 genes.
The model file names no subsystems; reactions are grouped by the subsystem or pathway that their identifiers have in BiGG, VMH, KEGG or MetaCyc, so a group may be only a fragment of its pathway.

- Glycine + H+ + Succinyl-CoA <-> 5-Amino-4-oxopentanoate + CO2 + CoA in the cytosol. ALAS, no gene assigned.
- Betaine aldehyde + H2O + NAD+ -> Glycine betaine + 2 H+ + NADH in the cytosol. Betaine-aldehyde dehydrogenase (EC 1.2.1.8), no gene assigned.
- L-2,4-Diaminobutanoate + 2-Oxoglutarate + H+ -> L-Aspartate 4-semialdehyde + L-Glutamate in the cytosol. DABAAT (EC 2.6.1.76), encoded by CLLMHNFB_04309.
- L-Serine <-> D-Serine in the cytosol. Serine racemase (EC 5.1.1.10, 5.1.1.18), encoded by CLLMHNFB_00255.